Valine, leucine and isoleucine degradation in Paenibacillus massiliensis 2301065 = DSM 16942
Subsystem of 1122921.3 (emmamglass/ProbioticsAndWomensHealth), a genome-scale metabolic model of Paenibacillus massiliensis 2301065 = DSM 16942. It holds 15 reactions and 16 genes.
The model file names no subsystems; reactions are grouped by the subsystem or pathway that their identifiers have in BiGG, VMH, KEGG or MetaCyc, so a group may be only a fragment of its pathway.
Identifiers like pxl:BS614_08895 are KEGG genes, often of other species, which seem to stand in for this genome's matching genes.

reaction | equation | compartment | EC | gene rule | PMID
3-Hydroxy-2-methylpropanoate:NAD+ oxidoreductase | (2R)-3-hydroxy-2-methylpropanoate + NAD <-> (2S)-2-methyl-3-oxopropanoate + NADH + H+ | cytosol | 1.1.1.31, 1.1.1.35 | pxl:BS614_08895 or pnp:IJ22_04600 or agg:C1N71_08175 | -
Methylmalonate-Semialdehyde Dehydrogenase (Acylating) | NAD + CoA + (2S)-2-methyl-3-oxopropanoate <-> NADH + CO2 + Propionyl-CoA | cytosol | 1.2.1.27 | paea:R70723_01150 | -
(S)-Methylmalonate semialdehyde:NAD+ oxidoreductase | 3-Oxo-2-methylpropanoate + H2O + NAD <-> Methylmalonate + NADH + 2 H+ | cytosol | 1.2.1.3 | ppq:PPSQR21_000790 or pxl:BS614_20450 | -
(S)-3-Hydroxyisobutyryl-CoA hydro-lyase | Methacrylyl-CoA + H2O <-> (S)-3-Hydroxyisobutyryl-CoA | cytosol | 4.2.1.17 | dex:HWD60_13890 or gom:D7316_01726 or mphl:MPHLCCUG_00894 | -
Enoyl-Coa Hydratase, 3-Hydroxyisovaleryl-Coa Forming | Dimethylacryloyl-CoA + H2O <-> 3-Hydroxyisovaleryl-CoA | cytosol | 4.2.1.17 | dex:HWD60_13890 or gom:D7316_01726 or mphl:MPHLCCUG_00894 | -
Unsaturated Acyl-Coa Hydratase | 2-methyl-3-hydroxy-butyryl-CoA <-> Tiglyl-CoA + H2O | cytosol | 4.2.1.17 | dex:HWD60_13890 or gom:D7316_01726 or mphl:MPHLCCUG_00894 | -
Valine Transaminase | 2-Oxoglutarate + L-Valine <-> L-Glutamate + 3-Methyl-2-oxobutanoate | cytosol | 2.6.1.42, 2.6.1.6 | pta:HPL003_00010 | -
Isoleucine Transaminase | L-Isoleucine + 2-Oxoglutarate <-> L-Glutamate + 3MOP | cytosol | 2.6.1.42 | pta:HPL003_00010 | -
BRANCHED-CHAINAMINOTRANSFERLEU-RXN | L-Leucine + 2-Oxoglutarate <-> L-Glutamate + 4MOP | cytosol | 2.6.1.42, 2.6.1.6, 2.6.1.67 | pta:HPL003_00010 | -
3-methyl-2-oxobutanoate dehydrogenase, 4-Methyl-2-oxopentanoate transforming | 4MOP + TPP + H+ <-> 3-Methyl-1-hydroxybutyl-TPP + CO2 | cytosol | 1.2.4.4 | ppy:PPE_02821 or phm:PSMK_10410 or sta:STHERM_c19760 or ppm:PPSC2_14970 | -
3-methyl-2-oxobutanoate dehydrogenase, 3-Methyl-2-oxopentanoate transforming | 3MOP + TPP + H+ <-> 2-Methyl-1-hydroxybutyl-TPP + CO2 | cytosol | 1.2.4.4 | ppy:PPE_02821 or phm:PSMK_10410 or sta:STHERM_c19760 or ppm:PPSC2_14970 | -
3-methyl-2-oxobutanoate dehydrogenase | TPP + H+ + 3-Methyl-2-oxobutanoate <-> CO2 + 2-Methyl-1-hydroxypropyl-TPP | cytosol | 1.2.4.4 | ppy:PPE_02821 or phm:PSMK_10410 or sta:STHERM_c19760 or ppm:PPSC2_14970 | -
3-methyl-2-oxobutanoate dehydrogenase, 2-Methyl-1-hydroxypropyl-ThPP transforming | 2-Methyl-1-hydroxypropyl-TPP + Lipoamide <-> TPP + S-(2-Methylpropionyl)-dihydrolipoamide | cytosol | 1.2.4.4 | ppy:PPE_02821 or phm:PSMK_10410 or sta:STHERM_c19760 or ppm:PPSC2_14970 | -
Dihydrolipoyllysine-Residue (2-Methylpropanoyl)Transferase, Isobutyryl-Coa Forming | CoA + S-(2-Methylpropionyl)-dihydrolipoamide <-> Isobutyryl-CoA + Dihydrolipoamide | cytosol | 2.3.1.168 | ppy:PPE_02820 | -
Methylmalonyl-Coa Epimerase | L-methylmalonyl-CoA <-> D-methylmalonyl-CoA | cytosol | 5.1.99.1 | ndv:NDEV_1292 | -

Genes: ppy:PPE_02821, phm:PSMK_10410, sta:STHERM_c19760, ppm:PPSC2_14970, pxl:BS614_08895, pnp:IJ22_04600, agg:C1N71_08175, ppq:PPSQR21_000790, pxl:BS614_20450, dex:HWD60_13890, gom:D7316_01726, mphl:MPHLCCUG_00894, pta:HPL003_00010, paea:R70723_01150, ndv:NDEV_1292, ppy:PPE_02820